L-tryptophan degradation V (side chain pathway) in an organism or community that the file does not name
Subsystem of filtered-Reactions.tbl (DriesClose/Validation-PaRMMoSaHN), a genome-scale metabolic model of an organism or community that the file does not name. It holds 46 reactions and 4 genes.

1. Ethanol:NAD+ oxidoreductase, EC 1.1.1.1
   NAD + Ethanol <=> H+ + NADH + Acetaldehyde  (cytosol)
   Genes: BCPNCO_19285 or BCPNCO_19935

2. Acetaldehyde:NAD+ oxidoreductase, EC 1.2.1.3, 1.1.1.70
   H2O + NAD + Acetaldehyde => 2 H+ + NADH + Acetate  (cytosol)
   Genes: BCPNCO_18690 or BCPNCO_19415

3. Acetaldehyde:NADP+ oxidoreductase, EC 1.2.1.5
   H2O + NADP + Acetaldehyde => 2 H+ + NADPH + Acetate  (cytosol)
   Genes: BCPNCO_18690

4. 3-aminopropanal:NAD+ oxidoreductase, EC 1.2.1.3, 1.1.1.70
   2 H+ + NADH + beta-Alanine <=> H2O + NAD + 3-Aminopropanal  (cytosol)
   Genes: BCPNCO_18690 or BCPNCO_19415

5. Glycerol:NAD+ oxidoreductase, EC 1.1.1.1
   NAD + Glycerol <=> H+ + NADH + D-Glyceraldehyde  (cytosol)
   Genes: BCPNCO_19285 or BCPNCO_19935

6. Retinol:NAD+ oxidoreductase, EC 1.1.1.1
   NAD + Retinol <=> H+ + NADH + Retinal  (cytosol)
   Genes: BCPNCO_19285 or BCPNCO_19935

7. Propane-1,3-diol:NAD+ 1-oxidoreductase, EC 1.1.1.1
   H+ + NADH + Propanal <=> NAD + Optal  (cytosol)
   Genes: BCPNCO_19285 or BCPNCO_19415 or BCPNCO_19935

8. Phenylethylalcohol:NAD+ oxidoreductase, EC 1.1.1.1
   NAD + 2-phenylethanol <=> H+ + NADH + alpha-Tolualdehyde  (cytosol)
   Genes: BCPNCO_19285 or BCPNCO_19935

9. Phenylacetaldehyde:NAD+ oxidoreductase, EC 1.2.1.5
   H2O + NAD + alpha-Tolualdehyde <=> H+ + NADH + PACT  (cytosol)
   Genes: BCPNCO_18690

10. Aldehyde:NADP+ oxidoreductase, EC 1.2.1.5
   H2O + NADP + alpha-Tolualdehyde <=> H+ + NADPH + PACT  (cytosol)
   Genes: BCPNCO_18690

11. 3,4-Dihydroxyphenylacetaldehyde:NAD+ oxidoreductase, EC 1.2.1.3, 1.1.1.70
   H2O + NAD + Protocatechuatealdehyde <=> 2 H+ + NADH + Homoprotocatechuate  (cytosol)
   Genes: BCPNCO_18690 or BCPNCO_19415

12. 3,4-Dihydroxyphenylacetaldehyde:NADP+ oxidoreductase, EC 1.2.1.5
   H2O + NADP + Protocatechuatealdehyde <=> 2 H+ + NADPH + Homoprotocatechuate  (cytosol)
   Genes: BCPNCO_18690

13. 4-Hydroxyphenylethanol:NAD+ oxidoreductase, EC 1.1.1.1
   NAD + Tyrosol <=> H+ + NADH + 4-Hydroxyphenylacetaldehyde  (cytosol)
   Genes: BCPNCO_19285 or BCPNCO_19935

14. 4-Hydroxyphenylacetaldehyde:NAD+ oxidoreductase, EC 1.2.1.29
   H2O + NAD + 4-Hydroxyphenylacetaldehyde <=> 2 H+ + NADH + 4-Hydroxyphenylacetate  (cytosol)
   Genes: BCPNCO_18690

15. 4-Hydroxyphenylacetaldehyde:NADP+ oxidoreductase, EC 1.2.1.5
   H2O + NADP + 4-Hydroxyphenylacetaldehyde <=> 2 H+ + NADPH + 4-Hydroxyphenylacetate  (cytosol)
   Genes: BCPNCO_18690

16. rxn03282, EC 1.1.1.1
   NAD + 5beta-Cholestane-3alpha,7alpha,26-triol <=> H+ + NADH + 3alpha,7alpha-Dihydroxy-5beta-cholestan-26-al  (cytosol)
   Genes: BCPNCO_19285 or BCPNCO_19935

17. 3,4-Dihydroxyphenylethyleneglycol:NAD+ oxidoreductase, EC 1.1.1.1
   NAD + 3,4-Dihydroxyphenylethyleneglycol <=> H+ + NADH + 3,4-Dihydroxymandelaldehyde  (cytosol)
   Genes: BCPNCO_19285 or BCPNCO_19935

18. 3,4-Dihydroxymandelaldehyde:NAD+ oxidoreductase, EC 1.2.1.3, 1.1.1.70
   H2O + NAD + 3,4-Dihydroxymandelaldehyde <=> 2 H+ + NADH + Dihydroxymandelic acid  (cytosol)
   Genes: BCPNCO_18690 or BCPNCO_19415

19. 3,4-Dihydroxymandelaldehyde:NADP+ oxidoreductase, EC 1.2.1.5
   H2O + NADP + 3,4-Dihydroxymandelaldehyde <=> 2 H+ + NADPH + Dihydroxymandelic acid  (cytosol)
   Genes: BCPNCO_18690

20. 3-Methoxy-4-hydroxyphenylacetaldehyde:NAD+ oxidoreductase, EC 1.2.1.5
   H2O + NAD + 3-Methoxy-4-hydroxyphenylacetaldehyde <=> 2 H+ + NADH + Homovanillate  (cytosol)
   Genes: BCPNCO_18690

21. 3-Methoxy-4-hydroxyphenylacetaldehyde:NADP+ oxidoreductase, EC 1.2.1.5
   H2O + NADP + 3-Methoxy-4-hydroxyphenylacetaldehyde <=> 2 H+ + NADPH + Homovanillate  (cytosol)
   Genes: BCPNCO_18690

22. 3-Methoxy-4-hydroxyphenylglycolaldehyde:NAD+ oxidoreductase, EC 1.2.1.3, 1.1.1.70
   H2O + NAD + 3-Methoxy-4-hydroxyphenylglycolaldehyde <=> 2 H+ + NADH + Vanillylmandelic acid  (cytosol)
   Genes: BCPNCO_18690 or BCPNCO_19415

23. 3-Methoxy-4-hydroxyphenylglycolaldehyde:NADP+ oxidoreductase, EC 1.2.1.5
   H2O + NADP + 3-Methoxy-4-hydroxyphenylglycolaldehyde <=> 2 H+ + NADPH + Vanillylmandelic acid  (cytosol)
   Genes: BCPNCO_18690

24. 3-Methylimidazole acetaldehyde:NAD+ oxidoreductase, EC 1.2.1.5
   H2O + NAD + Methylimidazoleacetaldehyde <=> 2 H+ + NADH + Methylimidazoleacetate  (cytosol)
   Genes: BCPNCO_18690

25. 3-Methylbutanol:NAD(P) oxidoreductase, EC 1.1.1.1
   NAD + Isoamyl alcohol <=> H+ + NADH + 3-Methylbutanal  (cytosol)
   Genes: BCPNCO_19285 or BCPNCO_19935

26. 1-hydroxymethylnaphthalene:NAD+ oxidoreductase, EC 1.1.1.1
   NAD + 1-Naphthalenemethanol <=> H+ + NADH + 1-Naphthaldehyde  (cytosol)
   Genes: BCPNCO_19285 or BCPNCO_19935

27. (2-naphthyl)methanol:NAD+ oxidoreductase, EC 1.1.1.1
   NAD + (2-Naphthyl)methanol <=> H+ + NADH + 2-Naphthaldehyde  (cytosol)
   Genes: BCPNCO_19285 or BCPNCO_19935

28. Chloral:NAD(P)+ oxidoreductase, EC 1.2.1.5
   NAD + Chloral hydrate => 2 H+ + NADH + Trichloroacetate  (cytosol)
   Genes: BCPNCO_18690

29. Trichloroethanol:NAD+ oxidoreductase, EC 1.1.1.1
   H+ + NADH + Chloral hydrate => H2O + NAD + Trichloroethanol  (cytosol)
   Genes: BCPNCO_19285 or BCPNCO_19935

30. aldehyde dehydrogenase [NAD(P)+], EC 1.2.1.5
   H2O + NAD + Butanal => 2 H+ + NADH + Butyrate  (cytosol)
   Genes: BCPNCO_18690

31. aldehyde dehydrogenase (indole-3-acetaldehyde, NADP), mitochondrial, EC 1.2.1.5
   H2O + NADP + Indoleacetaldehyde <=> 2 H+ + NADPH + Indoleacetate  (cytosol)
   Genes: BCPNCO_18690

32. aldehyde dehydrogenase [NAD(P)+], EC 1.2.1.5
   H2O + NAD + Decanal <=> 2 H+ + NADH + Decanoate  (cytosol)
   Genes: BCPNCO_18690

33. aldehyde dehydrogenase [NAD(P)+], EC 1.2.1.5
   H2O + NAD + Dodecanal <=> 2 H+ + NADH + ddca  (cytosol)
   Genes: BCPNCO_18690

34. aldehyde dehydrogenase [NAD(P)+], EC 1.2.1.5
   H2O + NAD + tetradecanal <=> 2 H+ + NADH + Myristic acid  (cytosol)
   Genes: BCPNCO_18690

35. aldehyde dehydrogenase [NAD(P)+], EC 1.2.1.5
   H2O + NAD + pentanal <=> 2 H+ + NADH + Valerate  (cytosol)
   Genes: BCPNCO_18690

36. aldehyde dehydrogenase [NAD(P)+], EC 1.2.1.5
   H2O + NAD + hexanal <=> 2 H+ + NADH + Hexanoate  (cytosol)
   Genes: BCPNCO_18690

37. aldehyde dehydrogenase [NAD(P)+], EC 1.2.1.5
   H2O + NAD + Heptanal <=> 2 H+ + NADH + HPA  (cytosol)
   Genes: BCPNCO_18690

38. aldehyde dehydrogenase [NAD(P)+], EC 1.2.1.5
   H2O + NAD + nonanal <=> 2 H+ + NADH + Nonanoate  (cytosol)
   Genes: BCPNCO_18690

39. alcophosphamide:NAD+ oxidoreductase, EC 1.1.1.1
   H+ + NADH + Aldophosphamide <=> NAD + Alcophosphamide  (cytosol)
   Genes: BCPNCO_19285 or BCPNCO_19935

40. carboxyphosphamide:NAD+ oxidoreductase, EC 1.2.1.5
   H2O + NAD + Aldophosphamide <=> 2 H+ + NADH + Carboxyphosphamide  (cytosol)
   Genes: BCPNCO_18690

41. carboxyphosphamide:NADP+ oxidoreductase, EC 1.2.1.5
   H2O + NADP + Aldophosphamide <=> 2 H+ + NADPH + Carboxyphosphamide  (cytosol)
   Genes: BCPNCO_18690

42. 2-phenyl-1,3-propanediol monocarbamate:NAD+ oxidoreductase, EC 1.1.1.1
   NAD + 2-Phenyl-1,3-propanediol monocarbamate <=> H+ + NADH + 3-Carbamoyl-2-phenylpropionaldehyde  (cytosol)
   Genes: BCPNCO_19285 or BCPNCO_19935

43. 3-carbamoyl-2-phenylpropionaldehyde:NAD+ oxidoreductase, EC 1.2.1.5
   H2O + NAD + 3-Carbamoyl-2-phenylpropionaldehyde <=> 2 H+ + NADH + 3-Carbamoyl-2-phenylpropionic acid  (cytosol)
   Genes: BCPNCO_18690

44. 4-hydroxy-5-phenyltetrahydro-1,3-oxazin-2-one:NAD+ oxidoreductase, EC 1.1.1.1
   NAD + 4-Hydroxy-5-phenyltetrahydro-1,3-oxazin-2-one <=> H+ + NADH + 5-Phenyl-1,3-oxazinane-2,4-dione  (cytosol)
   Genes: BCPNCO_19285 or BCPNCO_19935

45. trans-3-Chloro-2-propene-1-ol:NAD+ oxidoreductase, EC 1.1.1.1
   NAD + trans-3-Chloro-2-propene-1-ol <=> H+ + NADH + 3-Chloroallyl aldehyde  (cytosol)
   Genes: BCPNCO_19285 or BCPNCO_19935

46. cis-3-Chloro-2-propene-1-ol:NAD+ oxidoreductase, EC 1.1.1.1
   NAD + cis-3-Chloro-2-propene-1-ol <=> H+ + NADH + cis-3-Chloroallyl aldehyde  (cytosol)
   Genes: BCPNCO_19285 or BCPNCO_19935

Genes: BCPNCO_18690, BCPNCO_19415, BCPNCO_19285, BCPNCO_19935